Pathway: Pyrimidine metabolism - Pseudomonas syringae pv. tagetis
KEGG pathway psyi00240
Organism: Pseudomonas syringae pv. tagetis (Prokaryotes > Bacteria > other Gammaproteobacteria > Pseudomonas)
Projected from a reference pathway through KEGG orthologs, so not all of it need apply to this organism.
Class: Metabolism > Nucleotide metabolism

Pyrimidine deoxyribonucleotide biosynthesis, UDP => dTTP (module M00938, complete in this genome)
1) UDP => dUDP. dUDP + Thioredoxin disulfide + H2O <=> Thioredoxin + UDP (R02018, EC 1.17.4.1). Catalysed by ribonucleoside-diphosphate reductase alpha chain: MME58_19110; ribonucleoside-diphosphate reductase beta chain: MME58_19145.
2) dUDP <=> dUTP. ATP + dUDP <=> ADP + dUTP (R02331, EC 2.7.4.6). Catalysed by nucleoside-diphosphate kinase: ndk (MME58_06240).
3) dUTP => dUMP. dUTP + H2O <=> dUMP + Diphosphate (R02100, EC 3.6.1.23). Catalysed by dUTP diphosphatase: dut (MME58_00755).
4) dUMP => dTMP. dUMP + 5,10-Methylenetetrahydrofolate <=> Dihydrofolate + dTMP (R02101, EC 2.1.1.45). Catalysed by thymidylate synthase: MME58_24760.
5) dTMP => dTDP. ATP + dTMP <=> ADP + dTDP (R02094, EC 2.7.4.9). Catalysed by dTMP kinase: tmk (MME58_08040).
6) dTDP <=> dTTP. ATP + dTDP <=> ADP + dTTP (R02093, EC 2.7.4.6). Catalysed by nucleoside-diphosphate kinase: ndk.

Pyrimidine ribonucleotide biosynthesis, UMP => UDP/UTP,CDP/CTP (module M00052, complete in this genome)
1) UMP <=> UDP. ATP + UMP <=> ADP + UDP (R00158, EC 2.7.4.22). Catalysed by uridylate kinase: pyrH (MME58_06730).
2) UDP <=> UTP. ATP + UDP <=> ADP + UTP (R00156, EC 2.7.4.6). Catalysed by nucleoside-diphosphate kinase: ndk.
3) UTP => CTP. ATP + UTP + Ammonia <=> ADP + Orthophosphate + CTP (R00571, EC 6.3.4.2). Catalysed by CTP synthase: MME58_06810. Alternatively: ATP + UTP + L-Glutamine + H2O <=> ADP + Orthophosphate + CTP + L-Glutamate (R00573, EC 6.3.4.2). Catalysed by CTP synthase: MME58_06810.
4) CTP <=> CDP. ATP + CDP <=> ADP + CTP (R00570, EC 2.7.4.6). Catalysed by nucleoside-diphosphate kinase: ndk.

Deoxyribonucleotide biosynthesis, ADP/GDP/CDP/UDP => dATP/dGTP/dCTP/dUTP (module M00053, complete in this genome)
1) ADP => dADP. dADP + Thioredoxin disulfide + H2O <=> Thioredoxin + ADP (R02017, EC 1.17.4.1). Catalysed by ribonucleoside-diphosphate reductase alpha chain: MME58_19110; ribonucleoside-diphosphate reductase beta chain: MME58_19145.
2) dADP => dATP. ATP + dADP <=> ADP + dATP (R01137, EC 2.7.4.6). Catalysed by nucleoside-diphosphate kinase: ndk.
3) New starting compound: GDP => dGDP. dGDP + Thioredoxin disulfide + H2O <=> GDP + Thioredoxin (R02019, EC 1.17.4.1). Catalysed by ribonucleoside-diphosphate reductase alpha chain: MME58_19110; ribonucleoside-diphosphate reductase beta chain: MME58_19145.
4) dGDP => dGTP. ATP + dGDP <=> ADP + dGTP (R01857, EC 2.7.4.6). Catalysed by nucleoside-diphosphate kinase: ndk.
5) New starting compound: CDP => dCDP. dCDP + Thioredoxin disulfide + H2O <=> Thioredoxin + CDP (R02024, EC 1.17.4.1). Catalysed by ribonucleoside-diphosphate reductase alpha chain: MME58_19110; ribonucleoside-diphosphate reductase beta chain: MME58_19145.
6) dCDP <=> dCTP. ATP + dCDP <=> ADP + dCTP (R02326, EC 2.7.4.6). Catalysed by nucleoside-diphosphate kinase: ndk.
7) New starting compound: UDP => dUDP. Reaction R02018 (MME58_19110, MME58_19145), as in step 1 of module M00938.
8) dUDP <=> dUTP. Reaction R02331 (ndk), as in step 2 of module M00938.

De novo pyrimidine biosynthesis, glutamine (+ PRPP) => UMP (module M00051, partly present)
1) L-Glutamine => Carbamoyl phosphate. 2 ATP + L-Glutamine + HCO3- + H2O <=> 2 ADP + Orthophosphate + L-Glutamate + Carbamoyl phosphate (R00575, EC 6.3.5.5). Catalysed by carbamoyl-phosphate synthase large subunit: carB (MME58_21425); carbamoyl-phosphate synthase small subunit: carA (MME58_21430).
2) Carbamoyl phosphate => N-Carbamoyl-L-aspartate. Carbamoyl phosphate + L-Aspartate <=> Orthophosphate + N-Carbamoyl-L-aspartate (R01397, EC 2.1.3.2). Catalysed by aspartate carbamoyltransferase catalytic subunit: MME58_02050.
3) N-Carbamoyl-L-aspartate <=> (S)-Dihydroorotate. (S)-Dihydroorotate + H2O <=> N-Carbamoyl-L-aspartate (R01993, EC 3.5.2.3). Catalysed by dihydroorotase: MME58_02045, pyrC (MME58_19945).
4) (S)-Dihydroorotate <=> Orotate. (S)-Dihydroorotate + Quinone <=> Orotate + Hydroquinone (R01868, EC 1.3.5.2). Catalysed by dihydroorotate dehydrogenase: MME58_10795.
5) Orotate + 5-Phospho-alpha-D-ribose 1-diphosphate <=> Orotidine 5'-phosphate. Orotidine 5'-phosphate + Diphosphate <=> Orotate + 5-Phospho-alpha-D-ribose 1-diphosphate (R01870, EC 2.4.2.10). Catalysed by orotate phosphoribosyltransferase: pyrE (MME58_00735).
6) Orotidine 5'-phosphate => UMP. Orotidine 5'-phosphate <=> UMP + CO2 (R00965, EC 4.1.1.23). Catalysed by orotidine-5'-phosphate decarboxylase: pyrF (MME58_09370).

Pyrimidine degradation, uracil => 3-hydroxypropanoate (module M00939, partly present)
1) Uracil => (Z)-3-Ureidoacrylate peracid. Uracil + Reduced FMN + Oxygen <=> (Z)-3-Ureidoacrylate peracid + FMN (R09936, EC 1.14.99.46). Catalysed by pyrimidine oxygenase: rutA (MME58_04935); flavin reductase: rutF (MME58_04915).
2) (Z)-3-Ureidoacrylate peracid => (Z)-3-Peroxyaminoacrylate. (Z)-3-Ureidoacrylate peracid + H2O <=> (Z)-3-Peroxyaminoacrylate + Carbamate (R09947, EC 3.5.1.110). Catalysed by ureidoacrylate peracid hydrolase: rutB (MME58_04930).
3) (Z)-3-Peroxyaminoacrylate <=> Aminoacrylate (R09982). Catalysed by aminoacrylate peracid reductase: rutC (MME58_04925).
4) Aminoacrylate => 3-Oxopropanoate. Aminoacrylate + H2O <=> 3-Oxopropanoate + Ammonia (R09983, EC 3.5.1.-). Catalysed by aminoacrylate hydrolase: rutD (MME58_04920).
5) 3-Oxopropanoate => 3-Hydroxypropanoate. Reaction R09289. No gene is listed for this step.

Further reactions
- 3-Ureidopropionate => beta-Alanine. 3-Ureidopropionate + H2O <=> beta-Alanine + CO2 + Ammonia (R00905, EC 3.5.1.6). Catalysed by beta-ureidopropionase / N-carbamoyl-L-amino-acid hydrolase: MME58_15560.
- (R)-3-Ureidoisobutyrate => (R)-3-Amino-2-methylpropanoate. (R)-3-Ureidoisobutyrate + H2O <=> (R)-3-Amino-2-methylpropanoate + CO2 + Ammonia (R04666, EC 3.5.1.6). Catalysed by beta-ureidopropionase / N-carbamoyl-L-amino-acid hydrolase: MME58_15560.
- Uracil => UMP. UMP + Diphosphate <=> Uracil + 5-Phospho-alpha-D-ribose 1-diphosphate (R00966, EC 2.4.2.9). Catalysed by uracil phosphoribosyltransferase: upp (MME58_04795); pyrimidine operon attenuation protein / uracil phosphoribosyltransferase: pyrR (MME58_02055).
- UMP => Uridine. UMP + H2O <=> Uridine + Orthophosphate (R00963, EC 3.1.3.5). Catalysed by 5'-nucleotidase: MME58_10640; 5'/3'-nucleotidase: surE (MME58_06860).
- UMP => Uracil. UMP + H2O <=> Uracil + D-Ribose 5-phosphate (R12955, EC 3.2.2.10). Catalysed by pyrimidine/purine-5'-nucleotide nucleosidase: ppnN (MME58_17915).
- Uridine <=> Uracil. Uridine + Orthophosphate <=> Uracil + alpha-D-Ribose 1-phosphate (R01876, EC 2.4.2.2). Catalysed by purine/pyrimidine-nucleoside phosphorylase: MME58_09345.
- dUMP => dUDP. ATP + dUMP <=> ADP + dUDP (R02098, EC 2.7.4.9). Catalysed by dTMP kinase: tmk.
- dUMP => Deoxyuridine. dUMP + H2O <=> Deoxyuridine + Orthophosphate (R02102, EC 3.1.3.5). Catalysed by 5'-nucleotidase: MME58_10640; 5'/3'-nucleotidase: surE.
- dTMP => Thymidine. dTMP + H2O <=> Thymidine + Orthophosphate (R01569, EC 3.1.3.5). Catalysed by 5'-nucleotidase: MME58_10640; 5'/3'-nucleotidase: surE.
- dTMP => Thymine. dTMP + H2O <=> Thymine + 2-Deoxy-D-ribose 1-phosphate (R12956, EC 3.2.2.10). Catalysed by pyrimidine/purine-5'-nucleotide nucleosidase: ppnN.
- Thymidine <=> Thymine + 2-Deoxy-D-ribose 1-phosphate. Thymidine + Orthophosphate <=> Thymine + 2-Deoxy-D-ribose 1-phosphate (R01570, EC 2.4.2.2). Catalysed by purine/pyrimidine-nucleoside phosphorylase: MME58_09345.
- dTTP => dTMP. dTTP + H2O <=> dTMP + Diphosphate (R11323, EC 3.6.1.9, 3.6.1.-). Catalysed by nucleoside triphosphate diphosphatase: mazG (MME58_18995); nucleoside triphosphate pyrophosphatase: MME58_21260.
- Ureidoacrylate => Aminoacrylate + Carbamate. Ureidoacrylate + H2O <=> Aminoacrylate + Carbamate (R09980, EC 3.5.1.110). Catalysed by ureidoacrylate peracid hydrolase: rutB.
- UTP => UMP. UTP + H2O <=> UMP + Diphosphate (R00662, EC 3.6.1.9, 3.6.1.-). Catalysed by nucleoside triphosphate diphosphatase: mazG; nucleoside triphosphate pyrophosphatase: MME58_21260; UTP pyrophosphatase: MME58_02185.
- CTP => CMP. CTP + H2O <=> CMP + Diphosphate (R00515, EC 3.6.1.9, 3.6.1.-). Catalysed by nucleoside triphosphate diphosphatase: mazG; nucleoside triphosphate pyrophosphatase: MME58_21260.
- CMP => Cytosine. CMP + H2O <=> Cytosine + D-Ribose 5-phosphate (R00510, EC 3.2.2.10). Catalysed by pyrimidine/purine-5'-nucleotide nucleosidase: ppnN.
- Cytosine => Uracil. Cytosine + H2O <=> Uracil + Ammonia (R00974, EC 3.5.4.1). Catalysed by cytosine/creatinine deaminase: MME58_19385.
- Cytosine <=> Cytidine. Cytidine + Orthophosphate <=> Cytosine + alpha-D-Ribose 1-phosphate (R02296, EC 2.4.2.2). Catalysed by purine/pyrimidine-nucleoside phosphorylase: MME58_09345.
- CMP => Cytidine. CMP + H2O <=> Cytidine + Orthophosphate (R00511, EC 3.1.3.5). Catalysed by 5'-nucleotidase: MME58_10640; 5'/3'-nucleotidase: surE.
- CMP <=> CDP. ATP + CMP <=> ADP + CDP (R00512, EC 2.7.4.25). Catalysed by CMP/dCMP kinase: cmk (MME58_18740).
- dCMP => Deoxycytidine. dCMP + H2O <=> Deoxycytidine + Orthophosphate (R01664, EC 3.1.3.5). Catalysed by 5'-nucleotidase: MME58_10640; 5'/3'-nucleotidase: surE.
- dCMP <=> dCDP. ATP + dCMP <=> ADP + dCDP (R01665, EC 2.7.4.25). Catalysed by CMP/dCMP kinase: cmk.
- 2'-Deoxy-5-hydroxymethylcytidine-5'-diphosphate => 2'-Deoxy-5-hydroxymethylcytidine-5'-triphosphate. 2'-Deoxy-5-hydroxymethylcytidine-5'-diphosphate + ATP <=> 2'-Deoxy-5-hydroxymethylcytidine-5'-triphosphate + ADP (R00139, EC 2.7.4.6). Catalysed by nucleoside-diphosphate kinase: ndk.
- dCTP => dUTP. dCTP + H2O <=> dUTP + Ammonia (R02325, EC 3.5.4.13). Catalysed by dCTP deaminase: dcd (MME58_19890).
- 5-Methylcytosine => Thymine. 5-Methylcytosine + H2O <=> Thymine + Ammonia (R01411, EC 3.5.4.1). Catalysed by cytosine/creatinine deaminase: MME58_19385.
- 3'-UMP => Uridine. 3'-UMP + H2O <=> Uridine + Orthophosphate (R01877, EC 3.1.3.6). Catalysed by 5'/3'-nucleotidase: surE.
- 3'-CMP => Cytidine. 3'-CMP + H2O <=> Cytidine + Orthophosphate (R02370, EC 3.1.3.6). Catalysed by 5'/3'-nucleotidase: surE.

Modules complete in this genome
- Pyrimidine ribonucleotide biosynthesis, UMP => UDP/UTP,CDP/CTP (M00052)
- Deoxyribonucleotide biosynthesis, ADP/GDP/CDP/UDP => dATP/dGTP/dCTP/dUTP (M00053)
- Pyrimidine deoxyribonucleotide biosynthesis, UDP => dTTP (M00938)
